46228.9 (emmamglass/ProbioticsAndWomensHealth): Butanoate metabolism
Organism: [Ruminococcus] lactaris
8 reactions and 4 genes.
The model file names no subsystems; reactions are grouped by the subsystem or pathway that their identifiers have in BiGG, VMH, KEGG or MetaCyc, so a group may be only a fragment of its pathway.
Gene identifiers with a prefix, such as med:MELS_0437, appear to be sequence matches in KEGG and can belong to other species.

- 4-Hydroxybutanoate + Acetyl-CoA ⇌ 4-Hydroxybutyryl-CoA + Acetate in the cytosol. RXN-8889 (EC 2.8.3.-), encoded by med:MELS_0437.
- (S,S)-2,3-Butanediol + NAD ⇌ NADH + H+ + ACTN in the cytosol. (S,S)-Butane-2,3-diol:NAD+ oxidoreductase (EC 1.1.1.76), encoded by eel:EUBELI_00707.
- ACTN + NAD ⇌ DTYL + NADH + H+ in the cytosol. Acetoin:NAD+ oxidoreductase (EC 1.1.1.-, 1.1.1.304, 1.1.1.5), encoded by eel:EUBELI_00707.
- (-)-acetoin + NAD ⇌ NADH + H+ + DTYL in the cytosol. (R)-Acetoin:NAD+ oxidoreductase (EC 1.1.1.303), encoded by eel:EUBELI_00707.
- BDOH + NAD ⇌ NADH + H+ + ACTN in the cytosol. (R,R)-Butane-2,3-diol:NAD+ oxidoreductase (EC 1.1.1.4), encoded by eel:EUBELI_00707.
- Butanal + NADH + H+ ⇌ n-Butanol + NAD in the cytosol. rxn02527 (EC 1.1.1.-), encoded by ibu:IB211_02734c.
- NADPH + H+ + Butanal ⇌ NADP + n-Butanol in the cytosol. ENZRXN-201-RXN (EC 1.1.1.-), encoded by ibu:IB211_02734c.
- NAD + CoA + Butanal ⇌ Butyryl-CoA + NADH + H+ in the cytosol. butanal dehydrogenase (EC 1.2.1.10, 1.2.1.57, 1.2.1.87), encoded by rto:RTO_09610.